Model Exported from COBRA Toolbox (emilpaulitz/PCM): MetaCyc:3,8-divinyl-chlorophyllide a biosynthesis I (aerobic, light-dependent)
Organism: an organism or community that the file does not name
4 reactions and 4 genes.

1. uroporphyrinogen III decarboxylase d0 (UPPD_h), EC 4.1.1.37
   4 H+, proton + Uroporphyrinogen_III → 4 CO2, carbon dioxide + Coproporphyrinogen_III  (chloroplast)
   Genes: LOC118473148 or LOC118473149
   KEGG R03197

2. coproporphyrinogen III oxidase d0 (CPPGO_h), EC 1.3.3.3
   O2, oxygen + 2 H+, proton + Coproporphyrinogen_III → 2 H2O, water + 2 CO2, carbon dioxide + Protoporphyrinogen_IX  (chloroplast)
   KEGG R03220

3. protoporphyrinogen-IX:oxygen oxidoreductase (R03222), EC 1.3.3.4
   3 O2, oxygen + Protoporphyrinogen_IX → 3 Hydrogen peroxide + Protoporphyrin  (chloroplast)

4. magnesium-protoporphyrin IX monomethyl ester (oxidative) cyclase (MgPPOR_h2), EC 1.14.13.81
   NADPH + O2, oxygen + H+, proton + 13(1)-Hydroxy-magnesium-protoporphyrin IX 13-monomethyl ester → 2 H2O, water + NADP+ + 13(1)-Oxo-magnesium-protoporphyrin IX 13-monomethyl ester  (chloroplast)
   Genes: lcl_NC_050098.1_prot_XP_020405783.1_1349 or lcl_NC_050103.1_prot_NP_001309212.1_69
   KEGG R06266